Tyrosine, Tryptophan, and Phenylalanine Metabolism in Kingella oralis ATCC 51147
Subsystem of EMBL GEMs Kingella oralis ATCC 51147, a genome-scale metabolic model of Kingella oralis ATCC 51147. It holds 18 reactions and 22 genes.
The model file names no subsystems; reactions are grouped by the subsystem or pathway that their identifiers have in BiGG, VMH, KEGG or MetaCyc, so a group may be only a fragment of its pathway.

1. 3-deoxy-D-arabino-heptulosonate 7-phosphate synthetase (DDPA), EC 2.5.1.54
   D-Erythrose 4-phosphate + H2O + Phosphoenolpyruvate -> 2-Dehydro-3-deoxy-D-arabino-heptonate 7-phosphate + Phosphate  (cytosol)
   Genes: aroG or H3L93_RS07875

2. 3-dehydroquinate synthase (DHQS), EC 4.2.3.4
   2-Dehydro-3-deoxy-D-arabino-heptonate 7-phosphate -> 3-Dehydroquinate + Phosphate  (cytosol)
   Genes: aroB

3. 3-dehydroquinate dehydratase, irreversible (DHQTi), EC 4.2.1.10
   3-Dehydroquinate -> 3-Dehydroshikimate + H2O  (cytosol)
   Genes: aroQ

4. Shikimate dehydrogenase (SHK3Dr), EC 1.1.1.282
   3-Dehydroshikimate + H+ + Nicotinamide adenine dinucleotide phosphate - reduced <-> Nicotinamide adenine dinucleotide phosphate + Shikimate  (cytosol)
   Genes: H3L93_RS11450 or aroE

5. Shikimate kinase (SHKK), EC 2.7.1.71
   ATP + Shikimate -> ADP + H+ + Shikimate 5-phosphate  (cytosol)
   Genes: WP_040558910.1

6. 3-phosphoshikimate 1-carboxyvinyltransferase (PSCVT), EC 2.5.1.19
   Phosphoenolpyruvate + Shikimate 5-phosphate <-> 5-O-(1-Carboxyvinyl)-3-phosphoshikimate + Phosphate  (cytosol)
   Genes: aroA or H3L93_RS09905

7. Chorismate synthase (CHORS), EC 4.2.3.5
   5-O-(1-Carboxyvinyl)-3-phosphoshikimate -> Chorismate + Phosphate  (cytosol)
   Genes: aroC

8. Anthranilate synthase (ANS), EC 4.1.3.27
   Chorismate + L-Glutamine -> Anthranilate + L-Glutamate + H+ + Pyruvate  (cytosol)
   Genes: H3L93_RS04700 and trpE

9. Anthranilate phosphoribosyltransferase (ANPRT), EC 2.4.2.18
   Anthranilate + 5-Phospho-alpha-D-ribose 1-diphosphate -> Diphosphate + N-(5-Phospho-D-ribosyl)anthranilate  (cytosol)
   Genes: trpD

10. Phosphoribosylanthranilate isomerase (irreversible) (PRAIi), EC 5.3.1.24
   N-(5-Phospho-D-ribosyl)anthranilate -> 1-(2-Carboxyphenylamino)-1-deoxy-D-ribulose 5-phosphate  (cytosol)
   Genes: H3L93_RS05810

11. Indole-3-glycerol-phosphate synthase (IGPS), EC 4.1.1.48
   1-(2-Carboxyphenylamino)-1-deoxy-D-ribulose 5-phosphate + H+ -> C'-(3-Indolyl)-glycerol 3-phosphate + CO2 + H2O  (cytosol)
   Genes: trpC

12. Tryptophan synthase (indoleglycerol phosphate) (TRPS1), EC 4.2.1.20
   C'-(3-Indolyl)-glycerol 3-phosphate + L-Serine -> Glyceraldehyde 3-phosphate + H2O + L-Tryptophan  (cytosol)
   Genes: trpB and trpA

13. Phenylalanine transaminase (PHETA1), EC 2.6.1.9
   2-Oxoglutarate + L-Phenylalanine <-> L-Glutamate + Phenylpyruvate  (cytosol)
   Genes: H3L93_RS09365 or hisC or H3L93_RS05620

14. Tyrosine transaminase (TYRTA), EC 2.6.1.1, 2.6.1.5, 2.6.1.57
   2-Oxoglutarate + L-Tyrosine <-> 3-(4-Hydroxyphenyl)pyruvate + L-Glutamate  (cytosol)
   Genes: H3L93_RS09365 or hisC or H3L93_RS05620

15. Chorismate mutase (CHORM), EC 5.4.99.5
   Chorismate -> Prephenate  (cytosol)
   Genes: H3L93_RS10425 or pheA

16. Prephenate dehydrogenase (PPND), EC 1.3.1.12
   Nicotinamide adenine dinucleotide + Prephenate -> 3-(4-Hydroxyphenyl)pyruvate + CO2 + Nicotinamide adenine dinucleotide - reduced  (cytosol)
   Genes: H3L93_RS09905 or H3L93_RS10425

17. Prephenate dehydratase (PPNDH), EC 4.2.1.91
   H+ + Prephenate -> CO2 + H2O + Phenylpyruvate  (cytosol)
   Genes: pheA

18. Tryptophan synthase (indole) (TRPS2), EC 4.2.1.20
   Indole + L-Serine -> H2O + L-Tryptophan  (cytosol)
   Genes: trpB